One subsystem of 1650663.0 (lanl/friendlyNets), a genome-scale metabolic model of Allofournierella massiliensis: 3 reactions and 1 gene.
The model file names no subsystems; reactions are grouped by the subsystem or pathway that their identifiers have in BiGG, VMH, KEGG or MetaCyc, so a group may be only a fragment of its pathway.

1. ammonia:NAD+ oxidoreductase, EC 1.7.1.10, 1.7.99.1
   H2O + NAD + NH3 ⇌ Hydroxylamine + NADH + 2 H+  (cytosol)
   Genes: WP_058965314.1

2. carbamate hydro-lyase, EC 3.5.1.110, 4.2.1.104
   Carbamate + 2 H+ → CO2 + NH3  (cytosol)

3. ammonia:ferricytochrome-c oxidoreductase, EC 1.7.2.2
   2 H2O + NH3 + 6 Cytochrome c3+ → 8 H+ + Nitrite + 6 Cytochrome c2+  (cytosol)

Subsystem: Nitrogen metabolism